blankName (bioengtaltech/eciYali5-GEM): Purine metabolism
Organism: Yarrowia lipolytica CLIB122
134 reactions and 55 genes.

1. adenylate cyclase (147)
   ATP + 0.0137013 prot_Q6CE40 -> diphosphate + 3',5'-cyclic AMP  (cytoplasm)
   Genes: YALI0B18759g

2. 3',5'-cyclic-nucleotide phosphodiesterase (33_EXP_1)
   H2O + 3',5'-cyclic AMP + 2.42299 prot_Q6C3S3 -> H+_p+1 + AMP  (cytoplasm)
   Genes: YALI0E32527g

3. adenosine monophosphate deaminase (143)
   H+_p+1 + H2O + AMP + 6.41219 prot_Q6C690 -> ammonium + IMP  (cytoplasm)
   Genes: YALI0E11495g

4. adenylosuccinate synthase (153)
   GTP + L-aspartate + IMP + 2.40621 prot_Q6C482 -> 2 H+_p+1 + adenylo-succinate + GDP + phosphate  (cytoplasm)
   Genes: YALI0E28963g

5. allantoinase (reversible) (190_REV)
   H+_p+1 + allantoate + 1.26289 prot_Q6C0N2 -> allantoin + H2O  (cytoplasm)
   Genes: YALI0F23243g

6. allantoinase (190)
   allantoin + H2O + 0.0328307 prot_Q6C0N2 -> H+_p+1 + allantoate  (cytoplasm)
   Genes: YALI0F23243g

7. Ap4A hydrolase (reversible) (204_REV)
   2 H+_p+1 + 2 ADP + 1.43722 prot_B5FVG6 -> P(1),P(4)-bis(5'-adenosyl) tetraphosphate + H2O  (cytoplasm)
   Genes: YALI0E32736g

8. Ap4A hydrolase (204)
   P(1),P(4)-bis(5'-adenosyl) tetraphosphate + H2O + 1.39347 prot_B5FVG6 -> 2 H+_p+1 + 2 ADP  (cytoplasm)
   Genes: YALI0E32736g

9. ATP adenylyltransferase (222)
   H+_p+1 + ATP + ADP + 0.106713 prot_Q6BZW6 -> P(1),P(4)-bis(5'-adenosyl) tetraphosphate + phosphate  (cytoplasm)
   Genes: YALI0F30349g

10. ATP adenylyltransferase (223)
   H+_p+1 + ADP + GTP + 0.106713 prot_Q6BZW6 -> P1-(5'-adenosyl),P4-(5'-guanosyl) tetraphosphate + phosphate  (cytoplasm)
   Genes: YALI0F30349g

11. ATP adenylyltransferase (224)
   H+_p+1 + GTP + GDP + 3.65521 prot_Q6BZW6 -> P(1),P(4)-bis(5'-guanosyl) tetraphosphate + phosphate  (cytoplasm)
   Genes: YALI0F30349g

12. guanine deaminase (526)
   H+_p+1 + H2O + guanine + 0.0213739 prot_Q6C4L7 -> ammonium + 9H-xanthine  (cytoplasm)
   Genes: YALI0E25740g

13. xanthine phosphoribosyltransferase (1091)
   PRPP + 9H-xanthine + 19.0082 prot_Q6C5M6 -> diphosphate + xanthosine-5-phosphate  (cytoplasm)
   Genes: YALI0E16753g

14. 5'-nucleotidase (XMP) (1620_EXP_1)
   H2O + xanthosine-5-phosphate + 1.91005 prot_Q6CHJ3 -> phosphate + xanthosine  (cytoplasm)
   Genes: YALI0A08217g

15. purine-nucleoside phosphorylase (xanthosine) (952)
   phosphate + xanthosine + 0.0779856 prot_Q6BZX6 -> 9H-xanthine + alpha-D-ribose 1-phosphate  (cytoplasm)
   Genes: YALI0F30129g

16. purine-nucleoside phosphorylase (xanthosine) (reversible) (952_REV)
   9H-xanthine + alpha-D-ribose 1-phosphate + 0.0738264 prot_Q6BZX6 -> phosphate + xanthosine  (cytoplasm)
   Genes: YALI0F30129g

17. xanthine dehydrogenase (yli0031)
   NAD + H2O + 9H-xanthine + 5.05835 prot_Q6CHN2 -> H+_p+1 + NADH + urate  (cytoplasm)
   Genes: YALI0A06974g

18. phosphoribosyl amino imidazolesuccinocarbozamide synthetase (reversible) (908_REV)
   H+_p+1 + ADP + 5'-phosphoribosyl-4-(N-succinocarboxamide)-5-aminoimidazole + phosphate + 4.52004 prot_Q6C3Q2 -> ATP + L-aspartate + phosphoribosyl-carboxy-aminoimidazole  (cytoplasm)
   Genes: YALI0E33033g

19. phosphoribosyl amino imidazolesuccinocarbozamide synthetase (908)
   ATP + L-aspartate + phosphoribosyl-carboxy-aminoimidazole + 4.35539 prot_Q6C3Q2 -> H+_p+1 + ADP + 5'-phosphoribosyl-4-(N-succinocarboxamide)-5-aminoimidazole + phosphate  (cytoplasm)
   Genes: YALI0E33033g

20. adenylosuccinate lyase (AICAR) (151)
   5'-phosphoribosyl-4-(N-succinocarboxamide)-5-aminoimidazole + 2.01445 prot_Q6CE97 -> AICAR + fumarate  (cytoplasm)
   Genes: YALI0B17402g

21. phosphoribosylaminoimidazolecarboxamide formyltransferase (912)
   AICAR + 10-formyl-THF + 3.61256 prot_Q6C7Y2 -> THF + phosphoribosyl-formamido-carboxamide  (cytoplasm)
   Genes: YALI0D24409g

22. phosphoribosylaminoimidazolecarboxamide formyltransferase (reversible) (912_REV)
   THF + phosphoribosyl-formamido-carboxamide + 135.199 prot_Q6C7Y2 -> AICAR + 10-formyl-THF  (cytoplasm)
   Genes: YALI0D24409g

23. glycinamide ribotide transformylase (499)
   10-formyl-THF + 5-phospho-ribosyl-glycineamide + 45.3584 prot_Q6CAG1 -> H+_p+1 + 5'-phosphoribosyl-N-formylglycineamide + THF  (cytoplasm)
   Genes: YALI0D03069g

24. 5'-phosphoribosylformyl glycinamidine synthetase (79)
   L-glutamine + ATP + 5'-phosphoribosyl-N-formylglycineamide + H2O + 3.14399 prot_Q6BZY1 -> H+_p+1 + ADP + 5'-phosphoribosyl-N-formylglycineamidine + phosphate + L-glutamate  (cytoplasm)
   Genes: YALI0F30019g

25. phopshoribosylaminoimidazole synthetase (855)
   ATP + 5'-phosphoribosyl-N-formylglycineamidine + 3.32377 prot_Q99148 -> 2 H+_p+1 + ADP + phosphate + 5'-phosphoribosyl-5-aminoimidazole  (cytoplasm)
   Genes: YALI0F21010g

26. phosphoribosylaminoimidazole-carboxylase (911)
   ATP + H2O + carbon dioxide + 5'-phosphoribosyl-5-aminoimidazole + 1.65559 prot_Q6CDK7 -> H+_p+1 + ADP + phosphate + phosphoribosyl-carboxy-aminoimidazole  (cytoplasm)
   Genes: YALI0B23188g

27. inosine monophosphate cyclohydrolase (570)
   phosphoribosyl-formamido-carboxamide + 2.08773 prot_Q6C7Y2 -> H2O + IMP  (cytoplasm)
   Genes: YALI0D24409g

28. IMP dehydrogenase (565)
   NAD + H2O + IMP + 6.39216 prot_Q6C897 -> H+_p+1 + NADH + xanthosine-5-phosphate  (cytoplasm)
   Genes: YALI0D21530g

29. 5'-nucleotidase (XMP) (1620_EXP_2)
   H2O + xanthosine-5-phosphate + 0.821849 prot_Q6CBD2 -> phosphate + xanthosine  (cytoplasm)
   Genes: YALI0C19866g

30. GMP synthase (514)
   L-glutamine + ATP + H2O + xanthosine-5-phosphate + 2.545 prot_Q6CEF3 -> 2 H+_p+1 + diphosphate + L-glutamate + AMP + GMP  (cytoplasm)
   Genes: YALI0B16104g

31. 5'-nucleotidase (GMP) (1619_EXP_1)
   H2O + GMP + 2.79458 prot_Q6CHJ3 -> phosphate + guanosine  (cytoplasm)
   Genes: YALI0A08217g

32. gnnuc (515)
   guanosine + 5.65923 prot_Q6C307 -> D-ribose + guanine  (cytoplasm)
   Genes: YALI0F03597g

33. guanine phosphoribosyltransferase (527)
   PRPP + guanine + 1.50064 prot_Q6C5M6 -> diphosphate + GMP  (cytoplasm)
   Genes: YALI0E16753g

34. 5'-nucleotidase (GMP) (1619_EXP_2)
   H2O + GMP + 0.728058 prot_Q6CBD2 -> phosphate + guanosine  (cytoplasm)
   Genes: YALI0C19866g

35. guanosine phosphorylase (949)
   phosphate + guanosine + 0.0101132 prot_Q6BZX6 -> guanine + alpha-D-ribose 1-phosphate  (cytoplasm)
   Genes: YALI0F30129g

36. purine-nucleoside phosphorylase (deoxyguanosine) (reversible) (947_REV)
   2-deoxy-D-ribofuranose 1-phosphate + guanine + 0.0560707 prot_Q6BZX6 -> phosphate + 2'-deoxyguanosine  (cytoplasm)
   Genes: YALI0F30129g

37. purine-nucleoside phosphorylase (deoxyguanosine) (947)
   phosphate + 2'-deoxyguanosine + 0.0106737 prot_Q6BZX6 -> 2-deoxy-D-ribofuranose 1-phosphate + guanine  (cytoplasm)
   Genes: YALI0F30129g

38. purine-nucleoside phosphorylase (deoxyadenosine) (reversible) (946_REV)
   adenine + 2-deoxy-D-ribofuranose 1-phosphate + 0.165142 prot_Q6BZX6 -> phosphate + 2'-deoxyadenosine  (cytoplasm)
   Genes: YALI0F30129g

39. purine-nucleoside phosphorylase (deoxyadenosine) (946)
   phosphate + 2'-deoxyadenosine + 0.0779856 prot_Q6BZX6 -> adenine + 2-deoxy-D-ribofuranose 1-phosphate  (cytoplasm)
   Genes: YALI0F30129g

40. adenine phosphoribosyltransferase (139)
   adenine + PRPP + 0.596314 prot_Q6CA53 -> diphosphate + AMP  (cytoplasm)
   Genes: YALI0D05797g

41. purine-nucleoside phosphorylase (adenosine) (reversible) (944_REV)
   adenine + alpha-D-ribose 1-phosphate + 0.0738264 prot_Q6BZX6 -> adenosine + phosphate  (cytoplasm)
   Genes: YALI0F30129g

42. adenosine kinase (142)
   ATP + adenosine + 0.410545 prot_Q6C0M3 -> H+_p+1 + ADP + AMP  (cytoplasm)
   Genes: YALI0F23463g

43. purine-nucleoside phosphorylase (adenosine) (944)
   adenosine + phosphate + 0.00256787 prot_Q6BZX6 -> adenine + alpha-D-ribose 1-phosphate  (cytoplasm)
   Genes: YALI0F30129g

44. phosphopentomutase (907_EXP_1)
   alpha-D-ribose 1-phosphate + 7.97538 prot_Q6C7B1 -> ribose-5-phosphate  (cytoplasm)
   Genes: YALI0E02244g

45. phosphopentomutase (reversible) (907_REV_EXP_1)
   ribose-5-phosphate + 6.40633 prot_Q6C7B1 -> alpha-D-ribose 1-phosphate  (cytoplasm)
   Genes: YALI0E02244g

46. phosphopentomutase (907_EXP_2)
   alpha-D-ribose 1-phosphate + 1.01158 prot_Q6C7B8 -> ribose-5-phosphate  (cytoplasm)
   Genes: YALI0E02090g

47. phosphopentomutase (reversible) (907_REV_EXP_2)
   ribose-5-phosphate + 1.94843 prot_Q6C7B8 -> alpha-D-ribose 1-phosphate  (cytoplasm)
   Genes: YALI0E02090g

48. guanosine phosphorylase (reversible) (949_REV)
   guanine + alpha-D-ribose 1-phosphate + 0.0560707 prot_Q6BZX6 -> phosphate + guanosine  (cytoplasm)
   Genes: YALI0F30129g

49. inosine phosphorylase (reversible) (951_REV)
   hypoxanthine + alpha-D-ribose 1-phosphate + 0.0697572 prot_Q6BZX6 -> inosine + phosphate  (cytoplasm)
   Genes: YALI0F30129g

50. inosine phosphorylase (951)
   inosine + phosphate + 0.000316399 prot_Q6BZX6 -> hypoxanthine + alpha-D-ribose 1-phosphate  (cytoplasm)
   Genes: YALI0F30129g

51. hypoxanthine phosphoribosyltransferase (Hypoxanthine) (562)
   PRPP + hypoxanthine + 1.33762 prot_Q6C5M6 -> diphosphate + IMP  (cytoplasm)
   Genes: YALI0E16753g

52. inosine monophosphate cyclohydrolase (reversible) (570_REV)
   H2O + IMP + 38.2987 prot_Q6C7Y2 -> phosphoribosyl-formamido-carboxamide  (cytoplasm)
   Genes: YALI0D24409g

53. 5'-nucleotidase (IMP) (77)
   H2O + IMP + 51.923 prot_Q6C673 -> inosine + phosphate  (cytoplasm)
   Genes: YALI0E11913g

54. purine-nucleoside phosphorylase (deoxyinosine) (reversible) (948_REV)
   2-deoxy-D-ribofuranose 1-phosphate + hypoxanthine + 0.0697572 prot_Q6BZX6 -> phosphate + 2'-deoxyinosine  (cytoplasm)
   Genes: YALI0F30129g

55. purine-nucleoside phosphorylase (deoxyinosine) (948)
   phosphate + 2'-deoxyinosine + 0.0141295 prot_Q6BZX6 -> 2-deoxy-D-ribofuranose 1-phosphate + hypoxanthine  (cytoplasm)
   Genes: YALI0F30129g

56. phosphoribosylpyrophosphate synthetase (916_EXP_1)
   ATP + ribose-5-phosphate + 0.931559 prot_Q6C3T1 + 1.07584 prot_Q6CG51 -> H+_p+1 + PRPP + AMP  (cytoplasm)
   Genes: YALI0B00836g and YALI0E32351g

57. phosphoribosylpyrophosphate amidotransferase (915)
   L-glutamine + PRPP + H2O + 5.32964 prot_Q6CEI8 -> diphosphate + L-glutamate + 5-phosphoribosylamine  (cytoplasm)
   Genes: YALI0B15304g

58. phosphoribosylglycinamidine synthetase (914)
   ATP + L-glycine + 5-phosphoribosylamine + 7.7238 prot_Q99148 -> H+_p+1 + ADP + phosphate + 5-phospho-ribosyl-glycineamide  (cytoplasm)
   Genes: YALI0F21010g

59. glycinamide ribonucleotide transformylase (iNL010_xxx)
   ATP + formate + 5-phospho-ribosyl-glycineamide + 6.32071 prot_Q6CDK7 -> ADP + 5'-phosphoribosyl-N-formylglycineamide + phosphate  (cytoplasm)
   Genes: YALI0B23188g

60. phosphoribosylpyrophosphate synthetase (916_EXP_2)
   ATP + ribose-5-phosphate + 0.870512 prot_Q6C0G0 + 0.97274 prot_Q6CG51 -> H+_p+1 + PRPP + AMP  (cytoplasm)
   Genes: YALI0B00836g and YALI0F25047g

61. guanylate kinase (528)
   ATP + GMP + 0.0146602 prot_Q6CBQ9 -> ADP + GDP  (cytoplasm)
   Genes: YALI0C16434g

62. guanylate kinase (GMP:dATP) (529)
   dATP + GMP + 0.0146602 prot_Q6CBQ9 -> GDP + dADP  (cytoplasm)
   Genes: YALI0C16434g

63. deoxyadenylate kinase (reversible) (1729_REV)
   ADP + dADP + 2.86371 prot_Q6C2B0 -> ATP + dAMP  (cytoplasm)
   Genes: YALI0F09339g

64. 5'-nucleotidase (dAMP) (1614_EXP_1)
   H2O + dAMP + 2.47339 prot_Q6CHJ3 -> phosphate + 2'-deoxyadenosine  (cytoplasm)
   Genes: YALI0A08217g

65. 5'-nucleotidase (dAMP) (1614_EXP_2)
   H2O + dAMP + 0.92844 prot_Q6CBD2 -> phosphate + 2'-deoxyadenosine  (cytoplasm)
   Genes: YALI0C19866g

66. deoxyadenylate kinase (1729)
   ATP + dAMP + 2.78774 prot_Q6C2B0 -> ADP + dADP  (cytoplasm)
   Genes: YALI0F09339g

67. guanylate kinase (GMP:dATP) (reversible) (529_REV)
   GDP + dADP + 4.43804 prot_Q6CBQ9 -> dATP + GMP  (cytoplasm)
   Genes: YALI0C16434g

68. nucleoside diphosphate kinase (reversible) (796_REV)
   ADP + dATP + 0.645571 prot_Q6C2B5 -> ATP + dADP  (cytoplasm)
   Genes: YALI0F09229g

69. nucleoside diphosphate kinase (796)
   ATP + dADP + 0.00228644 prot_Q6C2B5 -> ADP + dATP  (cytoplasm)
   Genes: YALI0F09229g

70. adenylosuccinate lyase (reversible) (152_REV)
   fumarate + AMP + 0.880385 prot_Q6CE97 -> adenylo-succinate  (cytoplasm)
   Genes: YALI0B17402g

71. adenylosuccinate lyase (152)
   adenylo-succinate + 2.12957 prot_Q6CE97 -> fumarate + AMP  (cytoplasm)
   Genes: YALI0B17402g

72. urate oxidase (yli0032)
   oxygen + urate + H2O + 0.538735 prot_Q6C2B4 -> 5-hydroxyisourate + hydrogen peroxide  (cytoplasm)
   Genes: YALI0F09251g

73. hydroxyisourate hydrolase (yli0033)
   5-hydroxyisourate + H2O + 0.0248902 prot_Q6C0Q5 -> OHCU  (cytoplasm)
   Genes: YALI0F22605g

74. OHCU decarboxylase (yli0034)
   OHCU + 0.373487 prot_Q6CI68 -> allantoin + carbon dioxide  (cytoplasm)
   Genes: YALI0A01111g

75. OHCU decarboxylase (reversible) (yli0034_REV)
   allantoin + carbon dioxide + 0.0102153 prot_Q6CI68 -> OHCU  (cytoplasm)
   Genes: YALI0A01111g

76. allantoate amidinohydrolase (189)
   allantoate + H2O + 0.00739267 prot_Q6C8N1 -> urea + ureidoglycolic acid  (cytoplasm)
   Genes: YALI0D18337g

77. allantoate amidinohydrolase (reversible) (189_REV)
   urea + ureidoglycolic acid + 0.00181146 prot_Q6C8N1 -> allantoate + H2O  (cytoplasm)
   Genes: YALI0D18337g

78. ureidoglycolate hydrolase (1076)
   ureidoglycolic acid + 0.166055 prot_Q6C2M0 -> glyoxylate + urea  (cytoplasm)
   Genes: YALI0F06710g

79. 3',5'-cyclic-nucleotide phosphodiesterase (33_EXP_2)
   H2O + 3',5'-cyclic AMP + 1.61478 prot_Q6CHK1 -> H+_p+1 + AMP  (cytoplasm)
   Genes: YALI0A08041g

80. adenylate kinase (148)
   ATP + AMP + 0.00872307 prot_Q6CG57 -> 2 ADP  (cytoplasm)
   Genes: YALI0B00704g

81. adenylate kinase (reversible) (148_REV)
   2 ADP + 0.0195963 prot_Q6CG57 -> ATP + AMP  (cytoplasm)
   Genes: YALI0B00704g

82. adenylate kinase (149)
   ATP [mitochondrion] + AMP [mitochondrion] + 0.227964 prot_Q6C0A1 [cytoplasm] -> 2 ADP [mitochondrion]
   Genes: YALI0F26521g

83. adenylate kinase (reversible) (149_REV)
   2 ADP [mitochondrion] + 0.282895 prot_Q6C0A1 [cytoplasm] -> ATP [mitochondrion] + AMP [mitochondrion]
   Genes: YALI0F26521g

84. adenylate kinase (GTP) (150)
   GTP [mitochondrion] + AMP [mitochondrion] + 0.227964 prot_Q6C0A1 [cytoplasm] -> ADP [mitochondrion] + GDP [mitochondrion]
   Genes: YALI0F26521g

85. adenylate kinase (GTP) (reversible) (150_REV)
   ADP [mitochondrion] + GDP [mitochondrion] + 0.282895 prot_Q6C0A1 [cytoplasm] -> GTP [mitochondrion] + AMP [mitochondrion]
   Genes: YALI0F26521g

86. 5'-nucleotidase (AMP) (1613_EXP_1)
   H2O + AMP + 1.47151 prot_Q6CHJ3 -> adenosine + phosphate  (cytoplasm)
   Genes: YALI0A08217g

87. 5'-nucleotidase (AMP) (1613_EXP_2)
   H2O + AMP + 0.615965 prot_Q6CBD2 -> adenosine + phosphate  (cytoplasm)
   Genes: YALI0C19866g

88. 3',5'-cyclic-nucleotide phosphodiesterase (34)
   H2O + 3',5'-cyclic dAMP + 2.08931 prot_Q6CHK1 -> H+_p+1 + dAMP  (cytoplasm)
   Genes: YALI0A08041g

89. 3',5'-cyclic-nucleotide phosphodiesterase (35)
   H2O + 3',5'-cyclic IMP + 1.69704 prot_Q6CHK1 -> H+_p+1 + IMP  (cytoplasm)
   Genes: YALI0A08041g

90. 3',5'-cyclic-nucleotide phosphodiesterase (37)
   H2O + 3',5'-cyclic CMP + 1.2317 prot_Q6CHK1 -> H+_p+1 + CMP  (cytoplasm)
   Genes: YALI0A08041g

91. guanylate kinase (reversible) (528_REV)
   ADP + GDP + 5.89519 prot_Q6CBQ9 -> ATP + GMP  (cytoplasm)
   Genes: YALI0C16434g

92. NAD nucleosidase nuclear (767_EXP_1)
   H2O [nucleus] + NAD [nucleus] + 1.27436 prot_Q6C8C7 [cytoplasm] -> H+_p+1 [nucleus] + ADP-ribose [nucleus] + nicotinamide [nucleus]
   Genes: YALI0D20724g

93. NAD nucleosidase nuclear (767_EXP_2)
   H2O [nucleus] + NAD [nucleus] + 0.0795772 prot_Q6CAJ8 [cytoplasm] -> H+_p+1 [nucleus] + ADP-ribose [nucleus] + nicotinamide [nucleus]
   Genes: YALI0D02145g

94. NAD nucleosidase nuclear (767_EXP_3)
   H2O [nucleus] + NAD [nucleus] + 1.74165 prot_Q6C219 [cytoplasm] -> H+_p+1 [nucleus] + ADP-ribose [nucleus] + nicotinamide [nucleus]
   Genes: YALI0F11583g

95. nucleoside diphosphatase (788)
   ADP + H2O + 0.251804 prot_Q6CBD9 -> H+_p+1 + phosphate + AMP  (cytoplasm)
   Genes: YALI0C19712g

96. nucleoside diphosphatase (789)
   GDP + H2O + 0.1877 prot_Q6CBD9 -> H+_p+1 + phosphate + GMP  (cytoplasm)
   Genes: YALI0C19712g

97. nucleoside diphosphate kinase (800)
   ATP + GDP + 0.00228644 prot_Q6C2B5 -> ADP + GTP  (cytoplasm)
   Genes: YALI0F09229g

98. nucleoside diphosphate kinase (reversible) (800_REV)
   ADP + GTP + 0.0965025 prot_Q6C2B5 -> ATP + GDP  (cytoplasm)
   Genes: YALI0F09229g

99. nucleoside triphosphatase (804)
   GTP + H2O + 0.240599 prot_Q6CBD9 -> H+_p+1 + GDP + phosphate  (cytoplasm)
   Genes: YALI0C19712g

100. ribonucleoside-triphosphate reductase (ATP) (970)
   ATP + TRX1 + 0.201852 prot_Q6C399 -> H2O + dATP + TRX1-disulphide  (cytoplasm)
   Genes: YALI0F01496g

101. ribonucleoside-triphosphate reductase (GTP) (972)
   GTP + TRX1 + 0.415339 prot_Q6C399 -> H2O + TRX1-disulphide + dGTP  (cytoplasm)
   Genes: YALI0F01496g

102. nucleoside diphosphate kinase (reversible) (798_REV)
   ADP + dGTP + 30.0961 prot_Q6C2B5 -> ATP + dGDP  (cytoplasm)
   Genes: YALI0F09229g

103. deoxyguanylate kinase (dGMP:ATP) (reversible) (330_REV)
   ADP + dGDP + 6.45808 prot_Q6CBQ9 -> ATP + dGMP  (cytoplasm)
   Genes: YALI0C16434g

104. 5'-nucleotidase (dGMP) (1616_EXP_1)
   H2O + dGMP + 2.76901 prot_Q6CHJ3 -> phosphate + 2'-deoxyguanosine  (cytoplasm)
   Genes: YALI0A08217g

105. 5'-nucleotidase (dGMP) (1616_EXP_2)
   H2O + dGMP + 4.96251 prot_Q6CBD2 -> phosphate + 2'-deoxyguanosine  (cytoplasm)
   Genes: YALI0C19866g

106. deoxyguanylate kinase (dGMP:ATP) (330)
   ATP + dGMP + 0.064179 prot_Q6CBQ9 -> ADP + dGDP  (cytoplasm)
   Genes: YALI0C16434g

107. nucleoside diphosphate kinase (798)
   ATP + dGDP + 0.00228644 prot_Q6C2B5 -> ADP + dGTP  (cytoplasm)
   Genes: YALI0F09229g

108. 2'-Deoxyguanosine 5'-triphosphate diphosphohydrolase (R01855)
   H2O + dGTP + 1.80798 prot_Q6CDL9 -> H+_p+1 + diphosphate + dGMP  (cytoplasm)
   Genes: YALI0B22924g

109. ribonucleotide reductase (974_EXP_1)
   ADP + TRX1 + 0.508436 prot_Q6CAF2 -> H2O + dADP + TRX1-disulphide  (cytoplasm)
   Genes: YALI0D03333g

110. ribonucleotide reductase (974_EXP_2)
   ADP + TRX1 + 0.260271 prot_Q6BZQ3 -> H2O + dADP + TRX1-disulphide  (cytoplasm)
   Genes: YALI0F31735g

111. ribonucleotide reductase (974_EXP_3)
   ADP + TRX1 + 3.03266 prot_Q6CFU6 -> H2O + dADP + TRX1-disulphide  (cytoplasm)
   Genes: YALI0B03630g

112. ribonucleotide reductase (978_EXP_1)
   GDP + TRX1 + 0.59126 prot_Q6CAF2 -> H2O + dGDP + TRX1-disulphide  (cytoplasm)
   Genes: YALI0D03333g

113. ribonucleotide reductase (978_EXP_2)
   GDP + TRX1 + 0.383501 prot_Q6BZQ3 -> H2O + dGDP + TRX1-disulphide  (cytoplasm)
   Genes: YALI0F31735g

114. ribonucleotide reductase (978_EXP_3)
   GDP + TRX1 + 25.922 prot_Q6CFU6 -> H2O + dGDP + TRX1-disulphide  (cytoplasm)
   Genes: YALI0B03630g

115. GTP diphosphohydrolase (diphosphate-forming); (R00426)
   GTP + H2O + 0.0847643 prot_Q6CDL9 -> H+_p+1 + diphosphate + GMP  (cytoplasm)
   Genes: YALI0B22924g

116. GTP diphosphate-lyase (cyclizing; 3',5'-cyclic-GMP-forming) (R00434)
   GTP + H2O + 26.7104 prot_Q6CE40 -> H+_p+1 + diphosphate + 3',5'-cyclic GMP  (cytoplasm)
   Genes: YALI0B18759g

117. 3',5'-cyclic-nucleotide phosphodiesterase (36)
   H2O + 3',5'-cyclic GMP + 1.73731 prot_Q6CHK1 -> H+_p+1 + GMP  (cytoplasm)
   Genes: YALI0A08041g

118. ADP-ribose ribophosphohydrolase (iYL0540)
   ADP-ribose + H2O + 0.188603 prot_Q6C0B7 -> 2 H+_p+1 + AMP + ribose-5-phosphate  (cytoplasm)
   Genes: YALI0F26125g

119. adenosylmethionine-8-amino-7-oxononanoate transaminase (146_EXP_1)
   8-amino-7-oxononanoate + S-adenosyl-L-methionine + 2.31179 prot_Q6CHH7 -> 7,8-diaminononanoate + S-adenosyl-4-methylthio-2-oxobutanoate  (cytoplasm)
   Genes: YALI0A08734g

120. adenosylmethionine-8-amino-7-oxononanoate transaminase (reversible) (146_REV_EXP_1)
   7,8-diaminononanoate + S-adenosyl-4-methylthio-2-oxobutanoate + 2.40788 prot_Q6CHH7 -> 8-amino-7-oxononanoate + S-adenosyl-L-methionine  (cytoplasm)
   Genes: YALI0A08734g

121. adenosylmethionine-8-amino-7-oxononanoate transaminase (146_EXP_2)
   8-amino-7-oxononanoate + S-adenosyl-L-methionine + 1.29943 prot_Q6CCX7 -> 7,8-diaminononanoate + S-adenosyl-4-methylthio-2-oxobutanoate  (cytoplasm)
   Genes: YALI0C05709g

122. adenosylmethionine-8-amino-7-oxononanoate transaminase (reversible) (146_REV_EXP_2)
   7,8-diaminononanoate + S-adenosyl-4-methylthio-2-oxobutanoate + 1.0274 prot_Q6CCX7 -> 8-amino-7-oxononanoate + S-adenosyl-L-methionine  (cytoplasm)
   Genes: YALI0C05709g

123. nucleoside diphosphatase (793)
   H2O + IDP + 0.24361 prot_Q6CBD9 -> H+_p+1 + phosphate + IMP  (cytoplasm)
   Genes: YALI0C19712g

124. nucleoside diphosphate kinase (801)
   ATP + IDP + 0.00228644 prot_Q6C2B5 -> ADP + ITP  (cytoplasm)
   Genes: YALI0F09229g

125. nucleoside diphosphate kinase (reversible) (801_REV)
   ADP + ITP + 0.197729 prot_Q6C2B5 -> ATP + IDP  (cytoplasm)
   Genes: YALI0F09229g

126. nucleoside triphosphatase (807)
   H2O + ITP + 0.184848 prot_Q6CBD9 -> H+_p+1 + phosphate + IDP  (cytoplasm)
   Genes: YALI0C19712g

127. Inosine 5'-triphosphate pyrophosphohydrolase (R00720)
   H2O + ITP + 0.0797721 prot_Q6CDL9 -> H+_p+1 + diphosphate + IMP  (cytoplasm)
   Genes: YALI0B22924g

128. nucleoside diphosphate kinase (802)
   ATP + dIDP + 0.00228644 prot_Q6C2B5 -> ADP + dITP  (cytoplasm)
   Genes: YALI0F09229g

129. nucleoside diphosphate kinase (reversible) (802_REV)
   ADP + dITP + 6.97881 prot_Q6C2B5 -> ATP + dIDP  (cytoplasm)
   Genes: YALI0F09229g

130. 2'-Deoxyinosine-5'-triphosphate pyrophosphohydrolase (R03531)
   H2O + dITP + 0.304455 prot_Q6CDL9 -> H+_p+1 + 2'-deoxyinosine-5-phosphate + diphosphate  (cytoplasm)
   Genes: YALI0B22924g

131. purine-nucleoside phosphorylase (adenosine) (945)
   phosphate [mitochondrion] + adenosine [mitochondrion] + 0.00256787 prot_Q6BZX6 [cytoplasm] -> adenine [mitochondrion] + alpha-D-ribose 1-phosphate [mitochondrion]
   Genes: YALI0F30129g

132. purine-nucleoside phosphorylase (adenosine) (reversible) (945_REV)
   adenine [mitochondrion] + alpha-D-ribose 1-phosphate [mitochondrion] + 0.0738264 prot_Q6BZX6 [cytoplasm] -> phosphate [mitochondrion] + adenosine [mitochondrion]
   Genes: YALI0F30129g

133. guanosine phosphorylase (reversible) (950_REV)
   alpha-D-ribose 1-phosphate [mitochondrion] + guanine [mitochondrion] + 0.0560707 prot_Q6BZX6 [cytoplasm] -> phosphate [mitochondrion] + guanosine [mitochondrion]
   Genes: YALI0F30129g

134. guanosine phosphorylase (950)
   phosphate [mitochondrion] + guanosine [mitochondrion] + 0.0101132 prot_Q6BZX6 [cytoplasm] -> alpha-D-ribose 1-phosphate [mitochondrion] + guanine [mitochondrion]
   Genes: YALI0F30129g